Bdivergens1802A (maureencarey/paradigm): Fatty acid synthesis
Organism: an organism or community that the file does not name
19 reactions and 2 genes.
The model file names no subsystems; reactions are grouped by the subsystem or pathway that their identifiers have in BiGG, VMH, KEGG or MetaCyc, so a group may be only a fragment of its pathway.

- Acetoacetyl-ACP + 11 H+ + 3 Malonyl-[acyl-carrier protein] + 8 Nicotinamide adenine dinucleotide phosphate - reduced → 3 Acyl carrier protein + 3 CO2 + Decanoyl-ACP (n-C10:0ACP) + 4 H2O + 8 Nicotinamide adenine dinucleotide phosphate in the cytosol. Fatty acid biosynthesis (n-C10:0), encoded by Bdiv_034510-t42_1-p1. MetaNetX MNXR96373.
- Decanoyl-ACP (n-C10:0ACP) + 3 H+ + Malonyl-[acyl-carrier protein] + 2 Nicotinamide adenine dinucleotide phosphate - reduced → Acyl carrier protein + CO2 + Dodecanoyl-ACP (n-C12:0ACP) + H2O + 2 Nicotinamide adenine dinucleotide phosphate in the cytosol. Fatty acid biosynthesis (n-C12:0), encoded by Bdiv_034510-t42_1-p1. MetaNetX MNXR99388.
- Dodecanoyl-ACP (n-C12:0ACP) + 2 H+ + Malonyl-[acyl-carrier protein] + Nicotinamide adenine dinucleotide phosphate - reduced → Acyl carrier protein + CO2 + H2O + Nicotinamide adenine dinucleotide phosphate + Cis-tetradec-7-enoyl-[acyl-carrier protein] (n-C14:1) in the cytosol. Fatty acid biosynthesis (n-C14:1), encoded by Bdiv_034510-t42_1-p1. MetaNetX MNXR99417.
- Dodecanoyl-ACP (n-C12:0ACP) + 3 H+ + Malonyl-[acyl-carrier protein] + 2 Nicotinamide adenine dinucleotide phosphate - reduced → Acyl carrier protein + CO2 + H2O + Myristoyl-ACP (n-C14:0ACP) + 2 Nicotinamide adenine dinucleotide phosphate in the cytosol. Fatty acid biosynthesis (n-C14:0), encoded by Bdiv_034510-t42_1-p1. MetaNetX MNXR99392.
- 3 H+ + Malonyl-[acyl-carrier protein] + Myristoyl-ACP (n-C14:0ACP) + 2 Nicotinamide adenine dinucleotide phosphate - reduced → Acyl carrier protein + CO2 + H2O + 2 Nicotinamide adenine dinucleotide phosphate + Palmitoyl-ACP (n-C16:0ACP) in the cytosol. Fatty acid biosynthesis (n-C16:0), encoded by Bdiv_034510-t42_1-p1. MetaNetX MNXR99398.
- 2 H+ + Malonyl-[acyl-carrier protein] + Nicotinamide adenine dinucleotide phosphate - reduced + Palmitoyl-ACP (n-C16:0ACP) → (R)-3-Hydroxyoctadecanoyl-[acyl-carrier protein] + Acyl carrier protein + CO2 + Nicotinamide adenine dinucleotide phosphate in the cytosol. 3-hydroxy-octadecanoyl-ACP synthesis, encoded by Bdiv_034510-t42_1-p1. MetaNetX MNXR100927.
- 2 H+ + Malonyl-[acyl-carrier protein] + Nicotinamide adenine dinucleotide phosphate - reduced + Palmitoyl-ACP (n-C16:0ACP) → Acyl carrier protein + CO2 + H2O + Nicotinamide adenine dinucleotide phosphate + Cis-octadec-11-enoyl-[acyl-carrier protein] (n-C18:1) in the cytosol. Fatty acid biosynthesis (n-C18:1), encoded by Bdiv_034510-t42_1-p1. MetaNetX MNXR99419.
- 3 H+ + Malonyl-[acyl-carrier protein] + 2 Nicotinamide adenine dinucleotide phosphate - reduced + Palmitoyl-ACP (n-C16:0ACP) → Acyl carrier protein + CO2 + H2O + 2 Nicotinamide adenine dinucleotide phosphate + Octadecanoyl-ACP (n-C18:0ACP) in the cytosol. Fatty acid biosynthesis (n-C18:0), encoded by Bdiv_034510-t42_1-p1. MetaNetX MNXR99404.
- 3 H+ + Malonyl-[acyl-carrier protein] + 2 Nicotinamide adenine dinucleotide phosphate - reduced + Octadecanoyl-ACP (n-C18:0ACP) → Acyl carrier protein + Eicosanoyl-ACP (n-C20:0) + CO2 + H2O + 2 Nicotinamide adenine dinucleotide phosphate in the cytosol. Fatty acid biosynthesis (n-C20:0), encoded by Bdiv_034510-t42_1-p1. MetaNetX MNXR99421.
- Eicosanoyl-ACP (n-C20:0) + 3 H+ + Malonyl-[acyl-carrier protein] + 2 Nicotinamide adenine dinucleotide phosphate - reduced → Acyl carrier protein + Docosanoyl-ACP (n-C22:0) + CO2 + H2O + 2 Nicotinamide adenine dinucleotide phosphate in the cytosol. Fatty acid biosynthesis (n-C22:0), encoded by Bdiv_034510-t42_1-p1. MetaNetX MNXR99423.
- Docosanoyl-ACP (n-C22:0) + 3 H+ + Malonyl-[acyl-carrier protein] + 2 Nicotinamide adenine dinucleotide phosphate - reduced → Acyl carrier protein + CO2 + H2O + Tetracosanoyl-ACP (n-C24:0) + 2 Nicotinamide adenine dinucleotide phosphate in the cytosol. Fatty acid biosynthesis (n-C24:0), encoded by Bdiv_034510-t42_1-p1. MetaNetX MNXR99425.
- Eicosanoyl-ACP (n-C20:0) + 2 H+ + Malonyl-[acyl-carrier protein] + Nicotinamide adenine dinucleotide phosphate - reduced → Acyl carrier protein + Dosa-11-enoyl-ACP (n-C20:1) + CO2 + H2O + Nicotinamide adenine dinucleotide phosphate in the cytosol. Fatty acid biosynthesis (n-C22:1), encoded by Bdiv_034510-t42_1-p1. MetaNetX MNXR99424.
- 2 H+ + Malonyl-[acyl-carrier protein] + Nicotinamide adenine dinucleotide phosphate - reduced + Octadecanoyl-ACP (n-C18:0ACP) → Acyl carrier protein + Cis-eicosa-11-enoyl-[acyl-carrier protein] (n-C20:1) + CO2 + H2O + Nicotinamide adenine dinucleotide phosphate in the cytosol. Fatty acid biosynthesis (n-C20:1), encoded by Bdiv_034510-t42_1-p1. MetaNetX MNXR99422.
- H+ + Malonyl-[acyl-carrier protein] + Palmitoyl-ACP (n-C16:0ACP) → Acyl carrier protein + CO2 + H2O + Octadecynoyl ACP n C182ACP in the cytosol. Fatty acid biosynthesis (n-C18:2), encoded by Bdiv_034510-t42_1-p1. MetaNetX MNXR99420.
- 2 H+ + Malonyl-[acyl-carrier protein] + Myristoyl-ACP (n-C14:0ACP) + Nicotinamide adenine dinucleotide phosphate - reduced → Acyl carrier protein + CO2 + H2O + Cis-hexadec-9-enoyl-[acyl-carrier protein] (n-C16:1) + Nicotinamide adenine dinucleotide phosphate in the cytosol. Fatty acid biosynthesis (n-C16:1), encoded by Bdiv_034510-t42_1-p1. MetaNetX MNXR99418.
- 2 H+ + Malonyl-[acyl-carrier protein] + Myristoyl-ACP (n-C14:0ACP) + Nicotinamide adenine dinucleotide phosphate - reduced → R-3-hydroxypalmitoyl-[acyl-carrier protein] + Acyl carrier protein + CO2 + Nicotinamide adenine dinucleotide phosphate in the cytosol. 3-hydroxy-palmetoyl-ACP synthesis, encoded by Bdiv_034510-t42_1-p1. MetaNetX MNXR100926.
- H+ + Nicotinamide adenine dinucleotide phosphate - reduced + Trans-Octadec-2-enoyl-CoA → Nicotinamide adenine dinucleotide phosphate + Stearoyl-CoA (n-C18:0CoA) in the cytosol. Trans-2-enoyl-CoA reductase (18:0) (NADPH) (EC 1.3.1.93, 1.3.1.38), encoded by Bdiv_039610c-t42_1-p1. Rhea 35353, 35351; KEGG R07761; MetaNetX MNXR97895.
- 2-Methylbutanoyl-CoA + 17 H+ + 6 Malonyl CoA C24H33N7O19P3S + 12 Nicotinamide adenine dinucleotide phosphate - reduced → 6 CO2 + 7 Coenzyme A + Fatty acid (Anteiso-C17:0) + 5 H2O + 12 Nicotinamide adenine dinucleotide phosphate in the cytosol. B-ketoacyl synthetase (Anteiso-C17:0) (EC 2.3.1.41), encoded by Bdiv_034510-t42_1-p1. MetaNetX MNXR100910.
- ATP + Coenzyme A + Decanoate (n-C10:0) → AMP + Decanoyl-CoA (n-C10:0CoA) + Diphosphate in the cytosol. Butyrate Coenzyme A Ligase, no gene assigned.